One subsystem of Path2Models BMID000000142136, a genome-scale metabolic model of Mycobacterium tuberculosis (strain CCDC5180): 14 reactions and 34 genes.
The model assigns no subsystems; reactions are grouped by the KEGG pathway of their KEGG reaction, so a group may be only a fragment of its pathway. Arrows are two-way because the pipeline did not curate directions.

- CoA + 3-oxohexanoyl-CoA <=> acetyl-CoA(4-) + butanoyl-CoA in the intracellular. butanoyl-CoA:acetyl-CoA C-butanoyltransferase (EC 2.3.1.155, 2.3.1.16, 2.3.1.9), encoded by CCDC5180_0225 or CCDC5180_0787 or CCDC5180_0836 or CCDC5180_0984 or CCDC5180_1217 or CCDC5180_1702 or CCDC5180_3216 or CCDC5180_3239 or CCDC5180_3249.
- H(+) + NADH(2-) + 3-oxohexanoyl-CoA <=> (S)-3-hydroxyhexanoyl-CoA + NAD(+) in the intracellular. (S)-hydroxyhexanoyl-CoA:NAD+ oxidoreductase (EC 1.1.1.211, 1.1.1.35), encoded by CCDC5180_0788.
- H2O + trans-hex-2-enoyl-CoA <=> (S)-3-hydroxyhexanoyl-CoA in the intracellular. (S)-Hydroxyhexanoyl-CoA hydro-lyase (EC 4.2.1.-, 4.2.1.17, 4.2.1.74), encoded by CCDC5180_0205 or CCDC5180_0422 or CCDC5180_0582 or CCDC5180_0616 or CCDC5180_0618 or CCDC5180_0788 or CCDC5180_0828 or CCDC5180_0887 or CCDC5180_0980 or CCDC5180_0981 or CCDC5180_1047 or CCDC5180_1048 or CCDC5180_1360 or CCDC5180_1765 or CCDC5180_2263 or CCDC5180_2432 or CCDC5180_2560 or CCDC5180_2761 or CCDC5180_3075 or CCDC5180_3209 or CCDC5180_3243 or CCDC5180_3452.
- H(+) + NADH(2-) + 3-oxooctanoyl-CoA <=> (S)-3-hydroxyoctanoyl-CoA + NAD(+) in the intracellular. (S)-hydroxyoctanoyl-CoA:NAD+ oxidoreductase (EC 1.1.1.211, 1.1.1.35), encoded by CCDC5180_0788.
- H2O + trans-oct-2-enoyl-CoA <=> (S)-3-hydroxyoctanoyl-CoA in the intracellular. (S)-Hydroxyoctanoyl-CoA hydro-lyase (EC 4.2.1.17, 4.2.1.74), encoded by CCDC5180_0205 or CCDC5180_0422 or CCDC5180_0582 or CCDC5180_0616 or CCDC5180_0618 or CCDC5180_0788 or CCDC5180_0828 or CCDC5180_0887 or CCDC5180_0980 or CCDC5180_0981 or CCDC5180_1047 or CCDC5180_1048 or CCDC5180_1360 or CCDC5180_1765 or CCDC5180_2263 or CCDC5180_2432 or CCDC5180_2560 or CCDC5180_2761 or CCDC5180_3075 or CCDC5180_3209 or CCDC5180_3243 or CCDC5180_3452.
- H(+) + NADH(2-) + 3-oxodecanoyl-CoA <=> (S)-3-hydroxydecanoyl-CoA + NAD(+) in the intracellular. (S)-hydroxydecanoyl-CoA:NAD+ oxidoreductase (EC 1.1.1.211, 1.1.1.35), encoded by CCDC5180_0788.
- H2O + trans-dec-2-enoyl-CoA <=> (S)-3-hydroxydecanoyl-CoA in the intracellular. (S)-Hydroxydecanoyl-CoA hydro-lyase (EC 4.2.1.17, 4.2.1.74), encoded by CCDC5180_0205 or CCDC5180_0422 or CCDC5180_0582 or CCDC5180_0616 or CCDC5180_0618 or CCDC5180_0788 or CCDC5180_0828 or CCDC5180_0887 or CCDC5180_0980 or CCDC5180_0981 or CCDC5180_1047 or CCDC5180_1048 or CCDC5180_1360 or CCDC5180_1765 or CCDC5180_2263 or CCDC5180_2432 or CCDC5180_2560 or CCDC5180_2761 or CCDC5180_3075 or CCDC5180_3209 or CCDC5180_3243 or CCDC5180_3452.
- H(+) + NADH(2-) + 3-oxolauroyl-CoA <=> (S)-3-hydroxylauroyl-CoA + NAD(+) in the intracellular. (S)-3-hydroxydodecanoyl-CoA:NAD+ oxidoreductase (EC 1.1.1.211, 1.1.1.35), encoded by CCDC5180_0788.
- H2O + trans-dodec-2-enoyl-CoA(4-) <=> (S)-3-hydroxylauroyl-CoA in the intracellular. (S)-3-Hydroxydodecanoyl-CoA hydro-lyase (EC 4.2.1.17, 4.2.1.74), encoded by CCDC5180_0205 or CCDC5180_0422 or CCDC5180_0582 or CCDC5180_0616 or CCDC5180_0618 or CCDC5180_0788 or CCDC5180_0828 or CCDC5180_0887 or CCDC5180_0980 or CCDC5180_0981 or CCDC5180_1047 or CCDC5180_1048 or CCDC5180_1360 or CCDC5180_1765 or CCDC5180_2263 or CCDC5180_2432 or CCDC5180_2560 or CCDC5180_2761 or CCDC5180_3075 or CCDC5180_3209 or CCDC5180_3243 or CCDC5180_3452.
- H(+) + NADH(2-) + 3-oxotetradecanoyl-CoA <=> (S)-3-hydroxytetradecanoyl-CoA + NAD(+) in the intracellular. (S)-3-Hydroxytetradecanoyl-CoA:NAD+ oxidoreductase (EC 1.1.1.211, 1.1.1.35), encoded by CCDC5180_0788.
- H2O + trans-tetradec-2-enoyl-CoA <=> (S)-3-hydroxytetradecanoyl-CoA in the intracellular. (S)-3-Hydroxytetradecanoyl-CoA hydro-lyase (EC 4.2.1.17, 4.2.1.74), encoded by CCDC5180_0205 or CCDC5180_0422 or CCDC5180_0582 or CCDC5180_0616 or CCDC5180_0618 or CCDC5180_0788 or CCDC5180_0828 or CCDC5180_0887 or CCDC5180_0980 or CCDC5180_0981 or CCDC5180_1047 or CCDC5180_1048 or CCDC5180_1360 or CCDC5180_1765 or CCDC5180_2263 or CCDC5180_2432 or CCDC5180_2560 or CCDC5180_2761 or CCDC5180_3075 or CCDC5180_3209 or CCDC5180_3243 or CCDC5180_3452.
- H(+) + NADH(2-) + 3-oxopalmitoyl-CoA(4-) <=> NAD(+) + (S)-3-hydroxypalmitoyl-CoA in the intracellular. (S)-3-Hydroxyhexadecanoyl-CoA:NAD+ oxidoreductase (EC 1.1.1.211, 1.1.1.35), encoded by CCDC5180_0788.
- H2O + (E)-hexadec-2-enoyl-CoA <=> (S)-3-hydroxypalmitoyl-CoA in the intracellular. (S)-3-Hydroxyhexadecanoyl-CoA hydro-lyase (EC 4.2.1.17, 4.2.1.74), encoded by CCDC5180_0205 or CCDC5180_0422 or CCDC5180_0582 or CCDC5180_0616 or CCDC5180_0618 or CCDC5180_0788 or CCDC5180_0828 or CCDC5180_0887 or CCDC5180_0980 or CCDC5180_0981 or CCDC5180_1047 or CCDC5180_1048 or CCDC5180_1360 or CCDC5180_1765 or CCDC5180_2263 or CCDC5180_2432 or CCDC5180_2560 or CCDC5180_2761 or CCDC5180_3075 or CCDC5180_3209 or CCDC5180_3243 or CCDC5180_3452.
- H2O + palmitoyl-CoA <=> H(+) + palmitate + CoA in the intracellular. Palmitoyl-CoA hydrolase (EC 3.1.2.2, 3.1.2.22), encoded by CCDC5180_1483 or CCDC5180_2374 or CCDC5180_1996.

Subsystem: Fatty acid elongation